One subsystem of SRR9220470.asm1 (Gibbons-Lab/2021_microbiome_course_data), a genome-scale metabolic model of an organism or community that the file does not name: 5 reactions and 3 genes.
The model file names no subsystems; reactions are grouped by the subsystem or pathway that their identifiers have in BiGG, VMH, KEGG or MetaCyc, so a group may be only a fragment of its pathway.

- Benzyl alcohol + NAD+ <-> Benzaldehyde + H+ + NADH in the cytosol. Benzyl alcohol dehydrogenase (EC 1.1.1.1, 1.1.1.21, 1.1.1.90), encoded by k141_15_357.
- Benzaldehyde + H2O + NAD+ <-> Benzoate + 2 H+ + NADH in the cytosol. Benzaldehyde dehydrogenase (EC 1.2.1.28, 1.2.1.29), no gene assigned.
- Benzoate + 4 H+ + Succinyl-CoA <-> Benzoyl-CoA + Succinate in the cytosol. Succinyl:benzoate CoA transferase, no gene assigned.
- CoA + 4 H+ + O-Succinylbenzoyl-CoA <-> Benzoyl-CoA + Succinyl-CoA in the cytosol. Benzoylsuccinyl-CoA thiolase, no gene assigned.
- (Hydroxymethylphenyl)succinyl-CoA + NAD+ <-> H+ + NADH + O-Succinylbenzoyl-CoA in the cytosol. 2-[hydroxy(phenyl)methyl]-succinyl-CoA dehydrogenase, encoded by k141_2_181 and k141_2_484.

Genes: k141_15_357, k141_2_181, k141_2_484

Subsystem: Aromatic Compound degradation